# Mismatch repair - Burkholderia thailandensis E444
KEGG pathway btj03430
Organism: Burkholderia thailandensis E444 (Prokaryotes > Bacteria > Betaproteobacteria > Burkholderia)
Genes are placed on KEGG's reference pathway by orthology. The organism may not use every step.
Class: Genetic Information Processing > Replication and repair

DNA mismatch repair (MMR) is a highly conserved biological pathway that plays a key role in maintaining genomic stability. MMR corrects DNA mismatches generated during DNA replication, thereby preventing mutations from becoming permanent in dividing cells. MMR also suppresses homologous recombination and was recently shown to play a role in DNA damage signaling. Defects in MMR are associated with genome-wide instability, predisposition to certain types of cancer including HNPCC, resistance to certain chemotherapeutic agents, and abnormalities in meiosis and sterility in mammalian systems. The Escherichia coli MMR pathway has been extensively studied and is well characterized. In E. coli, the mismatch-activated MutS-MutL-ATP complex licenses MutH to incise the nearest unmethylated GATC sequence. UvrD and an exonuclease generate a gap. This gap is filled by pol III and DNA ligase. The GATC sites are then methylated by Dam. Several human MMR proteins have been identified based on their homology to E. coli MMR proteins. These include human homologs of MutS and MutL. Although E. coli MutS and MutL proteins are homodimers, human MutS and MutL homologs are heterodimers. The role of hemimethylated dGATC sites as a signal for strand discrimination is not conserved from E. coli to human. Human MMR is presumed to be nick-directed in vivo, and is thought to discriminate daughter and template strands using a strand-specific nick.

Genes:
- mutS (BTJ_317): DNA mismatch repair protein MutS [K03555]
- mutL (BTJ_3081): DNA mismatch repair MutL family protein [K03572]
- BTJ_1060: uvrD/REP helicase N-terminal domain protein [K03657; EC 5.6.2.4]
- xseA (BTJ_1680): exodeoxyribonuclease VII, large subunit [K03601; EC 3.1.11.6]
- xseB (BTJ_4938): exodeoxyribonuclease VII, small subunit [K03602; EC 3.1.11.6]
- recJ (BTJ_290): single-stranded-DNA-specific exonuclease RecJ [K07462; EC 3.1.-.-]
- ssb (BTJ_1965): single-stranded DNA-binding protein [K03111]
- dnaE (BTJ_1427): DNA polymerase III, alpha subunit [K02337; EC 2.7.7.7]
- dnaN (BTJ_2351): DNA polymerase III, beta subunit [K02338; EC 2.7.7.7]
- dnaX (BTJ_656): DNA polymerase III, subunit gamma and tau [K02343; EC 2.7.7.7]
- holA (BTJ_2976): DNA polymerase III, delta subunit [K02340; EC 2.7.7.7]
- holB (BTJ_595): DNA polymerase III, delta' subunit [K02341; EC 2.7.7.7]
- BTJ_3359: exonuclease, DNA polymerase III, epsilon subunit family domain protein [K02342; EC 2.7.7.7]
- dnaQ (BTJ_1205): DNA polymerase III, epsilon subunit [K02342; EC 2.7.7.7]
- BTJ_1599: DNA polymerase III chi subunit, HolC family protein [K02339; EC 2.7.7.7]
- ligA (BTJ_467): DNA ligase, NAD-dependent [K01972; EC 6.5.1.2]
- BTJ_363: D12 class N6 adenine-specific DNA methyltransferase family protein [K06223; EC 2.1.1.72]
